One subsystem of KBase model GCF_000184685.1, a genome-scale metabolic model of Intrasporangium calvum DSM 43043: 26 reactions and 28 genes.
The model file names no subsystems; reactions are grouped by the subsystem or pathway that their identifiers have in BiGG, VMH, KEGG or MetaCyc, so a group may be only a fragment of its pathway.

1. trans-4-Hydroxy-L-proline 2-epimerase, EC 5.1.1.8
   trans-4-Hydroxy-L-proline ⇌ cis-4-Hydroxy-D-proline  (cytosol)
   Genes: INTCA_RS16055

2. cis-4-Hydroxy-D-proline:oxygen oxidoreductase (deaminating), EC 1.4.3.3
   O2 + cis-4-Hydroxy-D-proline → H2O2 + H+ + 1-Pyrroline-4-hydroxy-2-carboxylate  (cytosol)
   Genes: INTCA_RS16075

3. 1-Pyrroline-4-hydroxy-2-carboxylate aminohydrolase (decyclizing), EC 3.5.4.22
   NH3 + 2,5-Dioxopentanoate → H2O + H+ + 1-Pyrroline-4-hydroxy-2-carboxylate  (cytosol)
   Genes: INTCA_RS16060

4. N2-Acetyl-L-ornithine:2-oxoglutarate aminotransferase, EC 2.6.1.11
   2-Oxoglutarate + N-Acetylornithine ⇌ L-Glutamate + 2-Acetamido-5-oxopentanoate  (cytosol)
   Genes: INTCA_RS07885

5. ATP:L-glutamate 5-phosphotransferase, EC 2.7.2.11
   ATP + L-Glutamate ⇌ ADP + L-Glutamyl 5-phosphate  (cytosol)
   Genes: INTCA_RS07070

6. L-glutamate-5-semialdehyde:NADP+ 5-oxidoreductase (phosphorylating), EC 1.2.1.41
   NADPH + H+ + L-Glutamyl 5-phosphate → NADP + Phosphate + L-Glutamate5-semialdehyde  (cytosol)
   Genes: INTCA_RS07110

7. L-glutamate 5-semialdehyde dehydratase (spontaneous)
   L-Glutamate5-semialdehyde → H2O + H+ + 1-Pyrroline-5-carboxylate  (cytosol)

8. Proline dehydrogenase, EC 1.5.99.8
   FAD + L-Proline ⇌ FADH2 + 1-Pyrroline-5-carboxylate  (cytosol)
   Genes: INTCA_RS05805 and INTCA_RS03235

9. L-Proline:NADP+ 5-oxidoreductase, EC 1.5.1.2
   NADP + L-Proline ⇌ NADPH + 2 H+ + 1-Pyrroline-5-carboxylate  (cytosol)
   Genes: INTCA_RS03240

10. L-Proline:NAD+ 5-oxidoreductase, EC 1.5.1.2
   NAD + L-Proline ⇌ NADH + 2 H+ + 1-Pyrroline-5-carboxylate  (cytosol)
   Genes: INTCA_RS03240

11. L-Ornithine:2-oxo-acid aminotransferase, EC 2.6.1.13
   2-Oxoglutarate + Ornithine ⇌ L-Glutamate + L-Glutamate5-semialdehyde  (cytosol)
   Genes: INTCA_RS17805

12. N2-Acetyl-L-ornithine:L-glutamate N-acetyltransferase, EC 2.3.1.35
   L-Glutamate + N-Acetylornithine ⇌ Ornithine + N-Acetyl-L-glutamate  (cytosol)
   Genes: INTCA_RS07875

13. L-ornithine ammonia-lyase (cyclizing; L-proline-forming), EC 4.3.1.12
   Ornithine → NH3 + L-Proline  (cytosol)
   Genes: INTCA_RS00590

14. proline racemase, EC 5.1.1.4
   L-Proline ⇌ D-Proline  (cytosol)
   Genes: INTCA_RS16025

15. D-Proline:oxygen oxidoreductase (deaminating), EC 1.4.3.3
   O2 + D-Proline → H2O2 + H+ + 1-Pyrroline-2-carboxylate  (cytosol)
   Genes: INTCA_RS16075

16. Carbamoyl-phosphate:L-ornithine carbamoyltransferase, EC 2.1.3.3
   Ornithine + Carbamoylphosphate → Phosphate + H+ + Citrulline  (cytosol)
   Genes: INTCA_RS02145

17. L-ornithine carboxy-lyase (putrescine-forming), EC 4.1.1.17
   Ornithine + H+ → CO2 + Putrescine  (cytosol)

18. ATP:N-acetyl-L-glutamate 5-phosphotransferase, EC 2.7.2.8
   ATP + N-Acetyl-L-glutamate ⇌ ADP + n-acetylglutamyl-phosphate  (cytosol)
   Genes: INTCA_RS07880

19. N-acetyl-L-glutamate-5-semialdehyde:NADP+ 5-oxidoreductase (phosphrylating), EC 1.2.1.38
   NADPH + H+ + n-acetylglutamyl-phosphate → NADP + Phosphate + 2-Acetamido-5-oxopentanoate  (cytosol)
   Genes: INTCA_RS07870

20. L-Glutamate 5-semialdehyde:NAD+ oxidoreductase, EC 1.2.1.88, 1.5.1.12
   H2O + NAD + L-Glutamate5-semialdehyde → NADH + L-Glutamate + 2 H+  (cytosol)
   Genes: INTCA_RS05810 and INTCA_RS12605

21. 4-Guanidinobutanamide amidohydrolase, EC 3.5.1.4
   H2O + 4-Guanidinobutanamide → NH3 + 4-Guanidinobutanoate  (cytosol)
   Genes: INTCA_RS05435

22. trans-4-Hydroxy-L-proline:(acceptor) oxidoreductase, EC 1.5.-.-
   FAD + trans-4-Hydroxy-L-proline ⇌ FADH2 + 3-Hydroxy-L-1-pyrroline-5-carboxylate  (cytosol)
   Genes: INTCA_RS05805 and INTCA_RS03235

23. 4-Aminobutyraldehyde:NAD+ oxidoreductase, EC 1.2.1.3
   H2O + NADP + 4-Aminobutanal → NADPH + 2 H+ + GABA  (cytosol)
   Genes: INTCA_RS10885 and INTCA_RS06140 and INTCA_RS01505 and INTCA_RS06135 and INTCA_RS07485

24. 4-aminobutanal:NAD+ 1-oxidoreductase, EC 1.2.1.-, 1.2.1.19, 1.2.1.3
   H2O + NAD + 4-Aminobutanal → NADH + 2 H+ + GABA  (cytosol)
   Genes: (INTCA_RS10885 and INTCA_RS06140 and INTCA_RS01505 and INTCA_RS06135 and INTCA_RS07485) or INTCA_RS11430

25. Urea-1-carboxylate amidohydrolase, EC 3.5.1.54
   H2O + 3 H+ + Allophanate → 2 CO2 + 2 NH3  (cytosol)
   Genes: INTCA_RS04125 and INTCA_RS04130

26. Agmatine iminohydrolase, EC 3.5.3.12
   H2O + Agmatine → NH3 + N-Carbamoylputrescine  (cytosol)
   Genes: INTCA_RS13975

Genes: INTCA_RS16055, INTCA_RS07070, INTCA_RS07875, INTCA_RS16060, INTCA_RS00590, INTCA_RS05805, INTCA_RS03235, INTCA_RS16075, INTCA_RS07885, INTCA_RS05435, INTCA_RS07880, INTCA_RS03240, INTCA_RS10885, INTCA_RS06140, INTCA_RS01505, INTCA_RS06135, INTCA_RS07485, INTCA_RS11430, INTCA_RS07110, INTCA_RS17805, INTCA_RS07870, INTCA_RS05810, INTCA_RS12605, INTCA_RS04125, INTCA_RS04130, INTCA_RS13975, INTCA_RS02145, INTCA_RS16025

Subsystem: Arginine and proline metabolism